A KEGG organism pathway
Organism: Clupea harengus (Atlantic herring) (Eukaryotes > Animals > Fishes > other Teleostei) (part 1 of 2)
The steps and any description are KEGG's general ones. This genome's genes are matched to them by orthology.

[Reaction sequence 1]
Step 1: Acetyl-[acyl-carrier protein] + Malonyl-[acyl-carrier protein] => Acetoacetyl-[acp]. Acetyl-[acyl-carrier protein] + Malonyl-[acyl-carrier protein] <=> Acetoacetyl-[acp] + CO2 + Acyl-carrier protein (R04355, EC 2.3.1.179, 2.3.1.85). Catalysed by fatty acid synthase, animal type: fasn (105888867); 3-oxoacyl-[acyl-carrier-protein] synthase II: oxsm (105908871).
Step 2: Acetoacetyl-[acp] => (3R)-3-Hydroxybutanoyl-[acyl-carrier protein]. (3R)-3-Hydroxybutanoyl-[acyl-carrier protein] + NADP+ <=> Acetoacetyl-[acp] + NADPH + H+ (R04533, EC 2.3.1.85, 1.1.1.-). Catalysed by fatty acid synthase, animal type: fasn; carbonyl reductase 4 / 3-oxoacyl-[acyl-carrier protein] reductase beta subunit: cbr4 (105895100).
Step 3: (3R)-3-Hydroxybutanoyl-[acyl-carrier protein] => But-2-enoyl-[acyl-carrier protein]. (3R)-3-Hydroxybutanoyl-[acyl-carrier protein] <=> But-2-enoyl-[acyl-carrier protein] + H2O (R04428, EC 2.3.1.85). Catalysed by fatty acid synthase, animal type: fasn.
Step 4: But-2-enoyl-[acyl-carrier protein] => Butyryl-[acp]. Butyryl-[acp] + NADP+ <=> But-2-enoyl-[acyl-carrier protein] + NADPH + H+ (R04430, EC 2.3.1.85, 1.3.1.-). Catalysed by fatty acid synthase, animal type: fasn; mitochondrial enoyl-[acyl-carrier protein] reductase / trans-2-enoyl-CoA reductase: 105901194, mecr (105910050).
Step 5: Butyryl-[acp] + Malonyl-[acyl-carrier protein] => 3-Oxohexanoyl-[acp]. Butyryl-[acp] + Malonyl-[acyl-carrier protein] <=> 3-Oxohexanoyl-[acp] + CO2 + Acyl-carrier protein (R04952, EC 2.3.1.179, 2.3.1.85). Catalysed by fatty acid synthase, animal type: fasn; 3-oxoacyl-[acyl-carrier-protein] synthase II: oxsm.
Step 6: 3-Oxohexanoyl-[acp] => (3R)-3-Hydroxyhexanoyl-[acyl-carrier protein]. (3R)-3-Hydroxyhexanoyl-[acyl-carrier protein] + NADP+ <=> 3-Oxohexanoyl-[acp] + NADPH + H+ (R04953, EC 2.3.1.85, 1.1.1.-). Catalysed by fatty acid synthase, animal type: fasn; carbonyl reductase 4 / 3-oxoacyl-[acyl-carrier protein] reductase beta subunit: cbr4.
Step 7: (3R)-3-Hydroxyhexanoyl-[acyl-carrier protein] => trans-Hex-2-enoyl-[acp]. (3R)-3-Hydroxyhexanoyl-[acyl-carrier protein] <=> trans-Hex-2-enoyl-[acp] + H2O (R04954, EC 2.3.1.85). Catalysed by fatty acid synthase, animal type: fasn.
Step 8: trans-Hex-2-enoyl-[acp] => Hexanoyl-[acp]. Hexanoyl-[acp] + NADP+ <=> trans-Hex-2-enoyl-[acp] + NADPH + H+ (R04956, EC 2.3.1.85, 1.3.1.-). Catalysed by fatty acid synthase, animal type: fasn; mitochondrial enoyl-[acyl-carrier protein] reductase / trans-2-enoyl-CoA reductase: 105901194, mecr.
Step 9: Hexanoyl-[acp] + Malonyl-[acyl-carrier protein] => 3-Oxooctanoyl-[acp]. Hexanoyl-[acp] + Malonyl-[acyl-carrier protein] <=> 3-Oxooctanoyl-[acp] + CO2 + Acyl-carrier protein (R04957, EC 2.3.1.179, 2.3.1.85). Catalysed by fatty acid synthase, animal type: fasn; 3-oxoacyl-[acyl-carrier-protein] synthase II: oxsm.
Step 10: 3-Oxooctanoyl-[acp] => (3R)-3-Hydroxyoctanoyl-[acyl-carrier protein]. (3R)-3-Hydroxyoctanoyl-[acyl-carrier protein] + NADP+ <=> 3-Oxooctanoyl-[acp] + NADPH + H+ (R04536, EC 2.3.1.85, 1.1.1.-). Catalysed by fatty acid synthase, animal type: fasn; carbonyl reductase 4 / 3-oxoacyl-[acyl-carrier protein] reductase beta subunit: cbr4.
Step 11: (3R)-3-Hydroxyoctanoyl-[acyl-carrier protein] => trans-Oct-2-enoyl-[acp]. (3R)-3-Hydroxyoctanoyl-[acyl-carrier protein] <=> trans-Oct-2-enoyl-[acp] + H2O (R04537, EC 2.3.1.85). Catalysed by fatty acid synthase, animal type: fasn.
Step 12: trans-Oct-2-enoyl-[acp] => Octanoyl-[acp]. Octanoyl-[acp] + NADP+ <=> trans-Oct-2-enoyl-[acp] + NADPH + H+ (R04959, EC 2.3.1.85, 1.3.1.-). Catalysed by fatty acid synthase, animal type: fasn; mitochondrial enoyl-[acyl-carrier protein] reductase / trans-2-enoyl-CoA reductase: 105901194, mecr.
Step 13: Octanoyl-[acp] + Malonyl-[acyl-carrier protein] => 3-Oxodecanoyl-[acp]. Octanoyl-[acp] + Malonyl-[acyl-carrier protein] <=> 3-Oxodecanoyl-[acp] + CO2 + Acyl-carrier protein (R04960, EC 2.3.1.179, 2.3.1.85). Catalysed by fatty acid synthase, animal type: fasn; 3-oxoacyl-[acyl-carrier-protein] synthase II: oxsm.
Step 14: 3-Oxodecanoyl-[acp] => (3R)-3-Hydroxydecanoyl-[acyl-carrier protein]. (3R)-3-Hydroxydecanoyl-[acyl-carrier protein] + NADP+ <=> 3-Oxodecanoyl-[acp] + NADPH (R04534, EC 2.3.1.85, 1.1.1.-). Catalysed by fatty acid synthase, animal type: fasn; carbonyl reductase 4 / 3-oxoacyl-[acyl-carrier protein] reductase beta subunit: cbr4.
Step 15: (3R)-3-Hydroxydecanoyl-[acyl-carrier protein] => trans-Dec-2-enoyl-[acp]. (3R)-3-Hydroxydecanoyl-[acyl-carrier protein] <=> trans-Dec-2-enoyl-[acp] + H2O (R04535, EC 2.3.1.85). Catalysed by fatty acid synthase, animal type: fasn.
Step 16: trans-Dec-2-enoyl-[acp] => Decanoyl-[acp]. Decanoyl-[acp] + NADP+ <=> trans-Dec-2-enoyl-[acp] + NADPH + H+ (R04962, EC 2.3.1.85, 1.3.1.-). Catalysed by fatty acid synthase, animal type: fasn; mitochondrial enoyl-[acyl-carrier protein] reductase / trans-2-enoyl-CoA reductase: 105901194, mecr.
Step 17: Decanoyl-[acp] + Malonyl-[acyl-carrier protein] => 3-Oxododecanoyl-[acp]. Decanoyl-[acp] + Malonyl-[acyl-carrier protein] <=> 3-Oxododecanoyl-[acp] + CO2 + Acyl-carrier protein (R04963, EC 2.3.1.179, 2.3.1.85). Catalysed by fatty acid synthase, animal type: fasn; 3-oxoacyl-[acyl-carrier-protein] synthase II: oxsm.
Step 18: 3-Oxododecanoyl-[acp] => (3R)-3-Hydroxydodecanoyl-[acyl-carrier protein]. (3R)-3-Hydroxydodecanoyl-[acyl-carrier protein] + NADP+ <=> 3-Oxododecanoyl-[acp] + NADPH + H+ (R04964, EC 2.3.1.85, 1.1.1.-). Catalysed by fatty acid synthase, animal type: fasn; carbonyl reductase 4 / 3-oxoacyl-[acyl-carrier protein] reductase beta subunit: cbr4.
Step 19: (3R)-3-Hydroxydodecanoyl-[acyl-carrier protein] => trans-Dodec-2-enoyl-[acp]. (3R)-3-Hydroxydodecanoyl-[acyl-carrier protein] <=> trans-Dodec-2-enoyl-[acp] + H2O (R04965, EC 2.3.1.85). Catalysed by fatty acid synthase, animal type: fasn.
Step 20: trans-Dodec-2-enoyl-[acp] => Dodecanoyl-[acyl-carrier protein]. Dodecanoyl-[acyl-carrier protein] + NADP+ <=> trans-Dodec-2-enoyl-[acp] + NADPH + H+ (R04725, EC 2.3.1.85, 1.3.1.-). Catalysed by fatty acid synthase, animal type: fasn; mitochondrial enoyl-[acyl-carrier protein] reductase / trans-2-enoyl-CoA reductase: 105901194, mecr.
Step 21: Dodecanoyl-[acyl-carrier protein] + Malonyl-[acyl-carrier protein] => 3-Oxotetradecanoyl-[acp]. Dodecanoyl-[acyl-carrier protein] + Malonyl-[acyl-carrier protein] <=> 3-Oxotetradecanoyl-[acp] + CO2 + Acyl-carrier protein (R04726, EC 2.3.1.179, 2.3.1.85). Catalysed by fatty acid synthase, animal type: fasn; 3-oxoacyl-[acyl-carrier-protein] synthase II: oxsm.
Step 22: 3-Oxotetradecanoyl-[acp] => (3R)-3-Hydroxytetradecanoyl-[acyl-carrier protein]. (3R)-3-Hydroxytetradecanoyl-[acyl-carrier protein] + NADP+ <=> 3-Oxotetradecanoyl-[acp] + NADPH + H+ (R04566, EC 2.3.1.85, 1.1.1.-). Catalysed by fatty acid synthase, animal type: fasn; carbonyl reductase 4 / 3-oxoacyl-[acyl-carrier protein] reductase beta subunit: cbr4.
Step 23: (3R)-3-Hydroxytetradecanoyl-[acyl-carrier protein] => trans-Tetradec-2-enoyl-[acp]. (3R)-3-Hydroxytetradecanoyl-[acyl-carrier protein] <=> trans-Tetradec-2-enoyl-[acp] + H2O (R04568, EC 2.3.1.85). Catalysed by fatty acid synthase, animal type: fasn.
Step 24: trans-Tetradec-2-enoyl-[acp] => Tetradecanoyl-[acp]. Tetradecanoyl-[acp] + NADP+ <=> trans-Tetradec-2-enoyl-[acp] + NADPH + H+ (R04967, EC 2.3.1.85, 1.3.1.-). Catalysed by fatty acid synthase, animal type: fasn; mitochondrial enoyl-[acyl-carrier protein] reductase / trans-2-enoyl-CoA reductase: 105901194, mecr.
Step 25: Tetradecanoyl-[acp] + Malonyl-[acyl-carrier protein] => 3-Oxohexadecanoyl-[acp]. Tetradecanoyl-[acp] + Malonyl-[acyl-carrier protein] <=> 3-Oxohexadecanoyl-[acp] + CO2 + Acyl-carrier protein (R04968, EC 2.3.1.179, 2.3.1.85). Catalysed by fatty acid synthase, animal type: fasn; 3-oxoacyl-[acyl-carrier-protein] synthase II: oxsm.
Step 26: 3-Oxohexadecanoyl-[acp] => (3R)-3-Hydroxypalmitoyl-[acyl-carrier protein]. (3R)-3-Hydroxypalmitoyl-[acyl-carrier protein] + NADP+ <=> 3-Oxohexadecanoyl-[acp] + NADPH + H+ (R04543, EC 2.3.1.85, 1.1.1.-). Catalysed by fatty acid synthase, animal type: fasn; carbonyl reductase 4 / 3-oxoacyl-[acyl-carrier protein] reductase beta subunit: cbr4.
Step 27: (3R)-3-Hydroxypalmitoyl-[acyl-carrier protein] => trans-Hexadec-2-enoyl-[acp]. (3R)-3-Hydroxypalmitoyl-[acyl-carrier protein] <=> trans-Hexadec-2-enoyl-[acp] + H2O (R04544, EC 2.3.1.85). Catalysed by fatty acid synthase, animal type: fasn.
Step 28: trans-Hexadec-2-enoyl-[acp] => Hexadecanoyl-[acp]. Hexadecanoyl-[acp] + NADP+ <=> trans-Hexadec-2-enoyl-[acp] + NADPH + H+ (R04970, EC 2.3.1.85, 1.3.1.-). Catalysed by fatty acid synthase, animal type: fasn; mitochondrial enoyl-[acyl-carrier protein] reductase / trans-2-enoyl-CoA reductase: 105901194, mecr.

[Reaction sequence 2]
Step 1: Palmitoyl-CoA => trans-Hexadec-2-enoyl-CoA. Palmitoyl-CoA + FAD <=> trans-Hexadec-2-enoyl-CoA + FADH2 (R01279, EC 1.3.3.6, 1.3.8.7, 1.3.8.8, 1.3.8.9). Catalysed by acyl-CoA oxidase: acox3 (105893952), acox1 (105900192), 116219859; acyl-CoA dehydrogenase: acadm (105908498); long-chain-acyl-CoA dehydrogenase: 116222879; very long chain acyl-CoA dehydrogenase: 105906682, acadvl (105907142).
Step 2: trans-Hexadec-2-enoyl-CoA <=> (S)-3-Hydroxyhexadecanoyl-CoA. (S)-3-Hydroxyhexadecanoyl-CoA <=> trans-Hexadec-2-enoyl-CoA + H2O (R04738, EC 4.2.1.17). Catalysed by enoyl-CoA hydratase: echs1 (105912325); enoyl-CoA hydratase / 3-hydroxyacyl-CoA dehydrogenase / 3,2-trans-enoyl-CoA isomerase: ehhadh (105908680); enoyl-CoA hydratase / long-chain 3-hydroxyacyl-CoA dehydrogenase: hadhab (105898013), hadhaa (105907306).
Step 3: (S)-3-Hydroxyhexadecanoyl-CoA <=> 3-Oxopalmitoyl-CoA. (S)-3-Hydroxyhexadecanoyl-CoA + NAD+ <=> 3-Oxopalmitoyl-CoA + NADH + H+ (R04737, EC 1.1.1.211, 1.1.1.35). Catalysed by 3-hydroxyacyl-CoA dehydrogenase: hadh (122130980); enoyl-CoA hydratase / 3-hydroxyacyl-CoA dehydrogenase / 3,2-trans-enoyl-CoA isomerase: ehhadh; enoyl-CoA hydratase / long-chain 3-hydroxyacyl-CoA dehydrogenase: hadhab, hadhaa.
Step 4: 3-Oxopalmitoyl-CoA <=> Tetradecanoyl-CoA + Acetyl-CoA. Tetradecanoyl-CoA + Acetyl-CoA <=> CoA + 3-Oxopalmitoyl-CoA (R03991, EC 2.3.1.16). Catalysed by acetyl-CoA acyltransferase 2: acaa2 (105898472); acetyl-CoA acyltransferase: hadhb (105907315); acetyl-CoA acyltransferase 1: acaa1 (105890231).
Step 5: Tetradecanoyl-CoA => trans-Tetradec-2-enoyl-CoA. Tetradecanoyl-CoA + FAD <=> trans-Tetradec-2-enoyl-CoA + FADH2 (R03990, EC 1.3.3.6, 1.3.8.7, 1.3.8.8, 1.3.8.9). Catalysed by acyl-CoA oxidase: acox3, acox1, 116219859; acyl-CoA dehydrogenase: acadm; long-chain-acyl-CoA dehydrogenase: 116222879; very long chain acyl-CoA dehydrogenase: 105906682, acadvl.
Step 6: trans-Tetradec-2-enoyl-CoA <=> (S)-3-Hydroxytetradecanoyl-CoA. (S)-3-Hydroxytetradecanoyl-CoA <=> trans-Tetradec-2-enoyl-CoA + H2O (R04740, EC 4.2.1.17). Catalysed by enoyl-CoA hydratase: echs1; enoyl-CoA hydratase / 3-hydroxyacyl-CoA dehydrogenase / 3,2-trans-enoyl-CoA isomerase: ehhadh; enoyl-CoA hydratase / long-chain 3-hydroxyacyl-CoA dehydrogenase: hadhab, hadhaa.
Step 7: (S)-3-Hydroxytetradecanoyl-CoA <=> 3-Oxotetradecanoyl-CoA. (S)-3-Hydroxytetradecanoyl-CoA + NAD+ <=> 3-Oxotetradecanoyl-CoA + NADH (R04739, EC 1.1.1.211, 1.1.1.35). Catalysed by 3-hydroxyacyl-CoA dehydrogenase: hadh; enoyl-CoA hydratase / 3-hydroxyacyl-CoA dehydrogenase / 3,2-trans-enoyl-CoA isomerase: ehhadh; enoyl-CoA hydratase / long-chain 3-hydroxyacyl-CoA dehydrogenase: hadhab, hadhaa.
Step 8: 3-Oxotetradecanoyl-CoA <=> Lauroyl-CoA + Acetyl-CoA. Lauroyl-CoA + Acetyl-CoA <=> CoA + 3-Oxotetradecanoyl-CoA (R03858, EC 2.3.1.16). Catalysed by acetyl-CoA acyltransferase 2: acaa2; acetyl-CoA acyltransferase: hadhb; acetyl-CoA acyltransferase 1: acaa1.
Step 9: Lauroyl-CoA => 2-trans-Dodecenoyl-CoA. Lauroyl-CoA + FAD <=> 2-trans-Dodecenoyl-CoA + FADH2 (R03857, EC 1.3.3.6, 1.3.8.7, 1.3.8.8). Catalysed by acyl-CoA oxidase: acox3, acox1, 116219859; acyl-CoA dehydrogenase: acadm; long-chain-acyl-CoA dehydrogenase: 116222879.
Step 10: 2-trans-Dodecenoyl-CoA <=> (S)-3-Hydroxydodecanoyl-CoA. (S)-3-Hydroxydodecanoyl-CoA <=> 2-trans-Dodecenoyl-CoA + H2O (R04170, EC 4.2.1.17). Catalysed by enoyl-CoA hydratase: echs1; enoyl-CoA hydratase / 3-hydroxyacyl-CoA dehydrogenase / 3,2-trans-enoyl-CoA isomerase: ehhadh; enoyl-CoA hydratase / long-chain 3-hydroxyacyl-CoA dehydrogenase: hadhab, hadhaa.
Step 11: (S)-3-Hydroxydodecanoyl-CoA <=> 3-Oxododecanoyl-CoA. (S)-3-Hydroxydodecanoyl-CoA + NAD+ <=> 3-Oxododecanoyl-CoA + NADH + H+ (R04741, EC 1.1.1.211, 1.1.1.35). Catalysed by 3-hydroxyacyl-CoA dehydrogenase: hadh; enoyl-CoA hydratase / 3-hydroxyacyl-CoA dehydrogenase / 3,2-trans-enoyl-CoA isomerase: ehhadh; enoyl-CoA hydratase / long-chain 3-hydroxyacyl-CoA dehydrogenase: hadhab, hadhaa.
Step 12: 3-Oxododecanoyl-CoA <=> Decanoyl-CoA + Acetyl-CoA. Decanoyl-CoA + Acetyl-CoA <=> CoA + 3-Oxododecanoyl-CoA (R04742, EC 2.3.1.16). Catalysed by acetyl-CoA acyltransferase 2: acaa2; acetyl-CoA acyltransferase: hadhb; acetyl-CoA acyltransferase 1: acaa1.
Step 13: Decanoyl-CoA => trans-Dec-2-enoyl-CoA. Decanoyl-CoA + FAD <=> trans-Dec-2-enoyl-CoA + FADH2 (R04754, EC 1.3.3.6, 1.3.8.7, 1.3.8.8). Catalysed by acyl-CoA oxidase: acox3, acox1, 116219859; acyl-CoA dehydrogenase: acadm; long-chain-acyl-CoA dehydrogenase: 116222879.
Step 14: trans-Dec-2-enoyl-CoA <=> (S)-Hydroxydecanoyl-CoA. (S)-Hydroxydecanoyl-CoA <=> trans-Dec-2-enoyl-CoA + H2O (R04744, EC 4.2.1.17). Catalysed by enoyl-CoA hydratase: echs1; enoyl-CoA hydratase / 3-hydroxyacyl-CoA dehydrogenase / 3,2-trans-enoyl-CoA isomerase: ehhadh; enoyl-CoA hydratase / long-chain 3-hydroxyacyl-CoA dehydrogenase: hadhab, hadhaa.
Step 15: (S)-Hydroxydecanoyl-CoA <=> 3-Oxodecanoyl-CoA. (S)-Hydroxydecanoyl-CoA + NAD+ <=> 3-Oxodecanoyl-CoA + NADH + H+ (R04743, EC 1.1.1.211, 1.1.1.35). Catalysed by 3-hydroxyacyl-CoA dehydrogenase: hadh; enoyl-CoA hydratase / 3-hydroxyacyl-CoA dehydrogenase / 3,2-trans-enoyl-CoA isomerase: ehhadh; enoyl-CoA hydratase / long-chain 3-hydroxyacyl-CoA dehydrogenase: hadhab, hadhaa.
Step 16: 3-Oxodecanoyl-CoA <=> Octanoyl-CoA + Acetyl-CoA. Octanoyl-CoA + Acetyl-CoA <=> CoA + 3-Oxodecanoyl-CoA (R03778, EC 2.3.1.16). Catalysed by acetyl-CoA acyltransferase 2: acaa2; acetyl-CoA acyltransferase: hadhb; acetyl-CoA acyltransferase 1: acaa1.
Step 17: Octanoyl-CoA => trans-Oct-2-enoyl-CoA. Octanoyl-CoA + FAD <=> trans-Oct-2-enoyl-CoA + FADH2 (R03777, EC 1.3.3.6, 1.3.8.7, 1.3.8.8). Catalysed by acyl-CoA oxidase: acox3, acox1, 116219859; acyl-CoA dehydrogenase: acadm; long-chain-acyl-CoA dehydrogenase: 116222879.
Step 18: trans-Oct-2-enoyl-CoA <=> (S)-3-Hydroxyoctanoyl-CoA. (S)-3-Hydroxyoctanoyl-CoA <=> trans-Oct-2-enoyl-CoA + H2O (R04746, EC 4.2.1.17). Catalysed by enoyl-CoA hydratase: echs1; enoyl-CoA hydratase / 3-hydroxyacyl-CoA dehydrogenase / 3,2-trans-enoyl-CoA isomerase: ehhadh; enoyl-CoA hydratase / long-chain 3-hydroxyacyl-CoA dehydrogenase: hadhab, hadhaa.
Step 19: (S)-3-Hydroxyoctanoyl-CoA <=> 3-Oxooctanoyl-CoA. (S)-3-Hydroxyoctanoyl-CoA + NAD+ <=> 3-Oxooctanoyl-CoA + NADH + H+ (R04745, EC 1.1.1.211, 1.1.1.35). Catalysed by 3-hydroxyacyl-CoA dehydrogenase: hadh; enoyl-CoA hydratase / 3-hydroxyacyl-CoA dehydrogenase / 3,2-trans-enoyl-CoA isomerase: ehhadh; enoyl-CoA hydratase / long-chain 3-hydroxyacyl-CoA dehydrogenase: hadhab, hadhaa.
Step 20: 3-Oxooctanoyl-CoA <=> Hexanoyl-CoA + Acetyl-CoA. Hexanoyl-CoA + Acetyl-CoA <=> CoA + 3-Oxooctanoyl-CoA (R04747, EC 2.3.1.16). Catalysed by acetyl-CoA acyltransferase 2: acaa2; acetyl-CoA acyltransferase: hadhb; acetyl-CoA acyltransferase 1: acaa1.
Step 21: Hexanoyl-CoA => trans-Hex-2-enoyl-CoA. Hexanoyl-CoA + FAD <=> trans-Hex-2-enoyl-CoA + FADH2 (R04751, EC 1.3.3.6, 1.3.8.1, 1.3.8.5, 1.3.8.7, 1.3.8.8). Catalysed by acyl-CoA oxidase: acox3, acox1, 116219859; butyryl-CoA dehydrogenase: acads (105891021); acyl-CoA dehydrogenase: acadm; long-chain-acyl-CoA dehydrogenase: 116222879; short-chain 2-methylacyl-CoA dehydrogenase: acadsb (105905435).
Step 22: trans-Hex-2-enoyl-CoA <=> (S)-Hydroxyhexanoyl-CoA. (S)-Hydroxyhexanoyl-CoA <=> trans-Hex-2-enoyl-CoA + H2O (R04749, EC 4.2.1.17). Catalysed by enoyl-CoA hydratase: echs1; enoyl-CoA hydratase / 3-hydroxyacyl-CoA dehydrogenase / 3,2-trans-enoyl-CoA isomerase: ehhadh; enoyl-CoA hydratase / long-chain 3-hydroxyacyl-CoA dehydrogenase: hadhab, hadhaa.
Step 23: (S)-Hydroxyhexanoyl-CoA <=> 3-Oxohexanoyl-CoA. (S)-Hydroxyhexanoyl-CoA + NAD+ <=> 3-Oxohexanoyl-CoA + NADH + H+ (R04748, EC 1.1.1.211, 1.1.1.35). Catalysed by 3-hydroxyacyl-CoA dehydrogenase: hadh; enoyl-CoA hydratase / 3-hydroxyacyl-CoA dehydrogenase / 3,2-trans-enoyl-CoA isomerase: ehhadh; enoyl-CoA hydratase / long-chain 3-hydroxyacyl-CoA dehydrogenase: hadhab, hadhaa.
Step 24: 3-Oxohexanoyl-CoA <=> Butanoyl-CoA + Acetyl-CoA. Acetyl-CoA + Butanoyl-CoA <=> CoA + 3-Oxohexanoyl-CoA (R01177, EC 2.3.1.16, 2.3.1.9). Catalysed by acetyl-CoA C-acetyltransferase: acat2 (105891546), acat1 (105905457); acetyl-CoA acyltransferase 2: acaa2; acetyl-CoA acyltransferase: hadhb; acetyl-CoA acyltransferase 1: acaa1.

This pathway is Fatty acid metabolism - Clupea harengus (Atlantic herring).
KEGG pathway char01212
Class: Pathway map
